iCN718 strain model 470.2908: genome-scale metabolic model of Acinetobacter baumannii strain 470.2908
A strain model derived from iCN718 by gene presence; gene names are those of the reference strain.

The model has 1011 reactions, 888 metabolites and 689 genes. Metabolites by compartment: cytosol 767, extracellular space 119, periplasm 1, endoplasmic reticulum 1.

Subsystems (reactions, genes):
- Extracellular exchange: 119, 0
- Reactions with no subsystem: 67, 29
- Purine metabolism: 41, 26
- Pyrimidine metabolism: 27, 15
- Phenylalanine, tyrosine and tryptophan biosynthesis: 25, 27
- Glycerophospholipid metabolism: 24, 29
- Glycine, serine and threonine metabolism: 20, 34
- Urea cycle and metabolism of amino groups: 20, 25
- Porphyrin and chlorophyll metabolism: 20, 13
- Pyruvate metabolism: 19, 28
- Arginine and proline metabolism: 18, 13
- Histidine metabolism: 18, 26
- Nicotinate and nicotinamide metabolism: 18, 16
- Glycolysis/ Gluconeogenesis: 17, 30
- Tyrosine metabolism: 17, 36
- Ubiquinone biosynthesis: 16, 8
- Butanoate metabolism: 15, 38
- Valine, leucine and isoleucine biosynthesis: 14, 15
- Purine metabolism (De novo): 14, 15
- Valine, leucine and isoleucine degradation: 14, 27
- Folate biosynthesis: 14, 16
- Nitrogen metabolism: 13, 15
- Lipopolysaccharide biosynthesis: 13, 13
- Cysteine metabolism: 12, 10
- TCA cycle: 11, 17
- Pentose phosphate pathway: 11, 11
- Methionine metabolism: 11, 11
- Lysine biosynthesis: 11, 14
- Phenylalanine metabolism: 11, 25
- Tryptophan metabolism: 11, 18
- Peptidoglycan biosynthesis: 11, 9
- Vitamin B6 metabolism: 11, 7
- Pantothenate and CoA biosynthesis: 11, 10
- Propanoate metabolism: 10, 23
- Biosynthesis of steroids: 10, 7
- Riboflavin metabolism: 10, 8
- Aminosugars metabolism: 9, 7
- Glyoxylate and dicarboxylate metabolism: 9, 10
- Fatty acid metabolism: 9, 15
- Thiamine metabolism: 9, 8
- One carbon pool by folate: 9, 7
- Pyrimidine metabolism (De novo): 8, 7
- Alanine and aspartate metabolism: 8, 10
- Intracellular demand: 8, 0
- Oxidative phosphorylation: 7, 30
- Glycerolipid metabolism: 7, 10
- Glutamate metabolism: 7, 13
- Selenoamino acid metabolism: 7, 8
- Fructose and mannose metabolism: 6, 13
- Sulfur metabolism: 6, 6
- Biotin metabolism: 6, 5
- Nucleotide sugars metabolism: 5, 1
- beta-Alanine metabolism: 5, 7
- Glutathione metabolism: 5, 8
- Lysine degradation: 5, 4
- Fatty acid biosynthesis: 4, 16
- Starch and sucrose metabolism: 3, 2
- Aminophosphonate metabolism: 3, 5
- FUM transport: 3, 3
- ALA transport: 3, 1
- ARG transport: 3, 1
- ASN transport: 3, 0
- GLN transport: 3, 0
- GLU transport: 3, 6
- GLY transport: 3, 0
- PRO transport: 3, 4
- Galactose metabolism: 2, 2
- D-Glutamine and D-glutamate metabolism: 2, 4
- D-Alanine metabolism: 2, 3
- Biomass and maintenance functions: 2, 0
- MAL transport: 2, 2
- SUCC transport: 2, 1
- ASP transport: 2, 5
- CYS transport: 2, 0
- HIS transport: 2, 4
- ILE transport: 2, 1
- LEU transport: 2, 1
- LYS transport: 2, 5
- MET transport: 2, 6
- PHE transport: 2, 4
- SER transport: 2, 0
- THR transport: 2, 0
- TYR transport: 2, 3
- VAL transport: 2, 1
- Cyanoamino acid metabolism: 2, 1
- Transport, Extracellular: 2, 2
- Pentose and glucuronate interconversions: 1, 1
- Ascorbate and aldarate metabolism: 1, 4
- Inositol metabolism: 1, 2
- Taurine and hypotaurine metabolism: 1, 1
- Coenzymes and prosthetic groups: 1, 2
- IMAL transport: 1, 0
- FRU transport: 1, 0
- GLC transport: 1, 0
- GLUC transport: 1, 0
- MLT transport: 1, 0
- MNT transport: 1, 0
- NAGA transport: 1, 0
- SUC transport: 1, 0
- TRE transport: 1, 0
- 2PG transport: 1, 0
- 3PG transport: 1, 0
- AKG transport: 1, 1
- CIT transport: 1, 0
- FORMATE transport: 1, 0
- ICIT transport: 1, 0
- GLYCOLATE transport: 1, 0
- NO3 transport: 1, 4
- PI transport: 1, 1
- SLF transport: 1, 4
- DALA transport: 1, 0
- DGLU transport: 1, 0
- TRP transport: 1, 3
- DSER transport: 1, 0
- ORN transport: 1, 1
- PTRC transport: 1, 0
- SPRMD transport: 1, 0
- UREA transport: 1, 0
- CHOLINE transport: 1, 4
- ADN transport: 1, 0
- CYTD transport: 1, 0
- DA transport: 1, 0
- DC transport: 1, 0
- DG transport: 1, 0
- DT transport: 1, 0
- DU transport: 1, 0
- GSN transport: 1, 0
- URI transport: 1, 0
- CT transport: 1, 2
- XAN transport: 1, 1
- URA transport: 1, 3
- TR transport: 1, 7
- ETHA transport: 1, 0
- BETAINE transport: 1, 1
- BZ transport: 1, 0
- Glycolysis/Gluconeogensis/Butanoate metabolism: 1, 0
- Fatty acid biosynthesis             (nonanoic acid; c9:0): 1, 8
- Fatty acid biosynthesis             (decanoic acid; c10:0): 1, 8
- Fatty acid biosynthesis         (undecanoic acid; c11:0): 1, 8
- Fatty acid biosynthesis         (dodecanoic acid; c12:0): 1, 8
- Fatty acid biosynthesis           (tridecanoic acid; c13:0): 1, 8
- Fatty acid biosynthesis       (tetradecanoic acid; c14:0): 1, 8
- Fatty acid biosynthesis     (pentadecanoic acid; c15:0): 1, 8
- Fatty acid biosynthesis     (pentadecenoic acid; c15:1): 1, 8
- Fatty acid biosynthesis      (hexadecanoic acid; c16:0): 1, 8
- Fatty acid biosynthesis      (hexadecenoic acid; c16:1): 1, 8
- Fatty acid biosynthesis     (heptadecanoic acid; c17:0): 1, 8
- Fatty acid biosynthesis     (heptadecenoic acid; c17:1): 1, 8
- Fatty acid biosynthesis      (octadecanoic acid; c18:0): 1, 8
- Fatty acid biosynthesis      (octadecenoic acid; c18:1): 1, 8
- Fatty acid biosynthesis     (nonadecanoic acid; c19:0): 1, 8
- Fatty acid biosynthesis     (nonadecenoic acid; c19:1): 1, 8
- Fatty acid biosynthesis          (eicosanoic acid; c20:0): 1, 8
- Fatty acid metabolism           (decanoic acid; c10:0): 1, 21
- Fatty acid metabolism           (dodecanoic acid; c12:0): 1, 21
- Fatty acid metabolism        (tetradecanoic acid; c14:0): 1, 21
- Fatty acid metabolism      (pentadecanoic acid; c15:0): 1, 21
- Fatty acid metabolism       (hexadecanoic acid; c16:0): 1, 21
- Fatty acid metabolism       (hexadecenoic acid; c16:1): 1, 21
- Fatty acid metabolism       (heptadecanoic acid; c17:0): 1, 21
- Fatty acid metabolism       (heptadecenoic acid; c17:1): 1, 21
- Fatty acid metabolism        (octadecanoic acid; c18:0): 1, 21
- Fatty acid metabolism        (octadecenoic acid; c18:1): 1, 21
- Intracellular source/sink: 1, 0

Biomass reaction BIOMASS__3: 46 ATP C10H12N5O13P3 + 0.03 Cav c + 0.02 Lipids c + 0.005 Lps c + 0.027 Peptido + 0.04 Phospholipid c + 0.6 protein + 0.19 RNA c => 46 ADP C10H12N5O10P2 + Biomass: total + 46 Phosphate